Path2Models BMID000000142673: Tropane, piperidine and pyridine alkaloid biosynthesis
Organism: Listeria monocytogenes Finland 1998
2 reactions and 2 genes.
The model assigns no subsystems; reactions are grouped by the KEGG pathway of their KEGG reaction, so a group may be only a fragment of its pathway. Arrows are two-way because the pipeline did not curate directions.

- 2-oxoglutarate + L-phenylalanine ⇌ keto-phenylpyruvate + L-glutamate in the intracellular. L-Phenylalanine:2-oxoglutarate aminotransferase (EC 2.6.1.1, 2.6.1.24, 2.6.1.42, 2.6.1.5, 2.6.1.57, 2.6.1.58, 2.6.1.60, 2.6.1.7, 2.6.1.9), encoded by LMLG_2908 or LMLG_2995.
- pyruvate + L-phenylalanine ⇌ keto-phenylpyruvate + L-alanine zwitterion in the intracellular. L-phenylalanine:pyruvate aminotransferase (EC 2.6.1.58), encoded by LMLG_2908 or LMLG_2995.